One subsystem of Lactobacillus fermentum strain UCO-979C (Tjmoutinho/Lactobacillus), a genome-scale metabolic model of Limosilactobacillus fermentum: 3 reactions and 3 genes.
The model file names no subsystems; reactions are grouped by the subsystem or pathway that their identifiers have in BiGG, VMH, KEGG or MetaCyc, so a group may be only a fragment of its pathway.

reaction | equation | compartment | EC | gene rule | PMID
ATP:acetate phosphotransferase | ATP + Acetate <-> ADP + Acetylphosphate | cytosol | 2.7.2.1, 2.7.2.15 | 1613__SBML_DOT#SBML_DOT__peg_._1915 | -
acetyl-CoA:phosphate acetyltransferase | Phosphate + Acetyl-CoA <-> CoA + Acetylphosphate | cytosol | 2.3.1.8 | 1613__SBML_DOT#SBML_DOT__peg_._387 | -
L-arginine:taurine amidinotransferase | L-Arginine + Taurine <-> Ornithine + Taurocyamine | cytosol | 2.1.4.1 | 1613__SBML_DOT#SBML_DOT__peg_._405 | -

Subsystem: Taurine and hypotaurine metabolism